Galactose metabolism in Spirochaeta africana DSM 8902
Subsystem of KBase model GCF_000242595.2, a genome-scale metabolic model of Spirochaeta africana DSM 8902. It holds 9 reactions and 10 genes.
The model file names no subsystems; reactions are grouped by the subsystem or pathway that their identifiers have in BiGG, VMH, KEGG or MetaCyc, so a group may be only a fragment of its pathway.

1. ATP:D-tagatose-6-phosphate 1-phosphotransferase (rxn02314_c0), EC 2.7.1.11, 2.7.1.144, 2.7.1.56
   ATP + D-Tagatose 6-phosphate ⇌ ADP + H+ + D-Tagatose 1,6-biphosphate  (cytosol)
   Genes: SPIAF_RS03440 or SPIAF_RS02440

2. UDPglucose 4-epimerase (rxn00214_c0), EC 5.1.3.2
   UDP-glucose ⇌ UDP-galactose  (cytosol)
   Genes: SPIAF_RS11865 and SPIAF_RS12565

3. a-galactosidase (stachyose) (rxn02596_c0), EC 3.2.1.22
   H2O + Stachyose → Galactose + Melitose  (cytosol)
   Genes: SPIAF_RS01405

4. melibiose galactohydrolase (rxn00817_c0), EC 3.2.1.22
   H2O + Melibiose ⇌ D-Glucose + Galactose  (cytosol)
   Genes: SPIAF_RS01405

5. ATP:D-galactose 1-phosphotransferase (rxn00808_c0), EC 2.7.1.6
   ATP + Galactose ⇌ ADP + H+ + D-Galactose 1-phosphate  (cytosol)
   Genes: SPIAF_RS11870 and SPIAF_RS09575

6. Raffinose galactohydrolase (rxn00818_c0), EC 3.2.1.22
   H2O + Melitose → Sucrose + Galactose  (cytosol)
   Genes: SPIAF_RS01405

7. sucrose glucohydrolase (rxn00575_c0), EC 3.2.1.10, 3.2.1.20, 3.2.1.48
   H2O + Sucrose → D-Glucose + D-Fructose  (cytosol)
   Genes: SPIAF_RS12295 and SPIAF_RS12790

8. Raffinose fructohydrolase (rxn01737_c0), EC 3.2.1.26
   H2O + Melitose → D-Fructose + Melibiose  (cytosol)
   Genes: SPIAF_RS06355

9. rxn03838 (rxn03838_c0), EC 3.2.1.22
   H2O + Manninotriose → Galactose + Melibiose  (cytosol)
   Genes: SPIAF_RS01405